cob(II)yrinate a,c-diamide biosynthesis II (late cobalt incorporation) in Clostridium acetobutylicum ATCC 824
Subsystem of Generated from BioCyc Pathway/Genome Database (ErlonMendes/Engenharia-Quimica-MATLAB), a genome-scale metabolic model of Clostridium acetobutylicum ATCC 824. It holds 10 reactions and 5 genes.

1. 2.1.1.130-RXN
   precorrin-2 + S-adenosyl-L-methionine -> H+ + S-adenosyl-L-homocysteine + precorrin-3A  (CCO-CYTOSOL)
   Genes: CA_C1379

2. precorrin-3A,NADH:oxygen oxidoreductase (20-hydroxylating), EC 1.14.13.83
   precorrin-3A + oxygen + NADH + H+ -> precorrin-3B + H2O + NAD+  (CCO-CYTOSOL)

3. 2.1.1.131-RXN
   precorrin-3B + S-adenosyl-L-methionine -> 2 H+ + precorrin-4 + S-adenosyl-L-homocysteine  (CCO-CYTOSOL)
   Genes: CA_C1382

4. 2.1.1.133-RXN
   precorrin-4 + S-adenosyl-L-methionine -> precorrin-5 + S-adenosyl-L-homocysteine + H+  (CCO-CYTOSOL)

5. Precorrin 5 <=> Precorrin 6X, EC 2.1.1.152
   precorrin-5 + S-adenosyl-L-methionine + H2O -> 2 H+ + precorrin-6A + S-adenosyl-L-homocysteine + acetate  (CCO-CYTOSOL)

6. 1.3.1.54-RXN
   precorrin-6A + NADPH + H+ -> precorrin-6B + NADP+  (CCO-CYTOSOL)
   Genes: CA_C1381

7. RXN-13824
   precorrin-6B + S-adenosyl-L-methionine + H+ -> precorrin-7 + S-adenosyl-L-homocysteine + CO2  (CCO-CYTOSOL)

8. RXN-13826
   precorrin-7 + S-adenosyl-L-methionine -> precorrin-8x + S-adenosyl-L-homocysteine + 2 H+  (CCO-CYTOSOL)

9. 5.4.1.2-RXN, EC 5.4.99.61
   H+ + precorrin-8x -> hydrogenobyrinate  (CCO-CYTOSOL)
   Genes: CA_C1376

10. rxn06887, EC 6.3.5.9
   hydrogenobyrinate + 2 L-glutamine + 2 ATP + 2 H2O -> 2 H+ + 2 L-glutamate + hydrogenobyrinate a,c-diamide + 2 ADP + 2 phosphate  (CCO-CYTOSOL)
   Genes: CA_C1375